Lipids in an organism or community that the file does not name
Subsystem of GCF_964251825.1 (pascalaldo/bigg_models_data), a genome-scale metabolic model of an organism or community that the file does not name. It holds 4 reactions and 5 genes.
The model file names no subsystems; reactions are grouped by the subsystem or pathway that their identifiers have in BiGG, VMH, KEGG or MetaCyc, so a group may be only a fragment of its pathway.

1. Acetyl CoA C acyltransferase  decanoyl CoA, EC 2.3.1.16
   Acetyl-CoA + Decanoyl CoA <=> 3-Oxododecanoyl-CoA + Coenzyme A  (cytosol)

2. Acyl CoA dehydrogenase  decanoyl CoA, EC 1.3.99.3
   Decanoyl CoA + Nicotinamide adenine dinucleotide <=> Trans-Dec-2-enoyl-CoA + H+ + Nicotinamide adenine dinucleotide - reduced  (cytosol)
   Genes: CLOINNGCF_964251825_16365

3. Acyl-CoA dehydrogenase (hexadecanoyl-CoA)
   Nicotinamide adenine dinucleotide + Palmitoyl-CoA (n-C16:0CoA) <=> H+ + Trans-Hexadec-2-enoyl-CoA + Nicotinamide adenine dinucleotide - reduced  (cytosol)
   Genes: CLOINNGCF_964251825_16365

4. B-ketoacyl synthetase (n-C14:0), EC 2.3.1.41
   Acetyl-CoA + 17 H+ + 6 Malonyl CoA + 12 Nicotinamide adenine dinucleotide phosphate - reduced => 6 CO2 + 7 Coenzyme A + 5 H2O + 12 Nicotinamide adenine dinucleotide phosphate + Tetradecanoate (n-C14:0)  (cytosol)
   Genes: (CLOINNGCF_964251825_03205 and CLOINNGCF_964251825_03210 and CLOINNGCF_964251825_03215) or (CLOINNGCF_964251825_03200 and CLOINNGCF_964251825_03205 and CLOINNGCF_964251825_03210 and CLOINNGCF_964251825_03215)

Genes: CLOINNGCF_964251825_16365, CLOINNGCF_964251825_03205, CLOINNGCF_964251825_03210, CLOINNGCF_964251825_03215, CLOINNGCF_964251825_03200